Transport, extracellular in Variovorax paradoxus EPS
Subsystem of KBase model GCF_000184745.1, a genome-scale metabolic model of Variovorax paradoxus EPS. It holds 3 reactions and 2 genes.
The model file names no subsystems; reactions are grouped by the subsystem or pathway that their identifiers have in BiGG, VMH, KEGG or MetaCyc, so a group may be only a fragment of its pathway.

- H+ [extracellular space] + L-Lactate [extracellular space] <-> H+ [cytosol] + L-Lactate [cytosol]. L-lactate reversible transport via proton symport, encoded by VARPA_RS07220.
- Phosphate [extracellular space] + 3 Na+ [extracellular space] <-> Phosphate [cytosol] + 3 Na+ [cytosol]. phosphate transport in/out via three Na+ symporter (EC 2.A.58.-.-), encoded by VARPA_RS06800.
- Ca2+ [extracellular space] + H+ [cytosol] -> Ca2+ [cytosol] + H+ [extracellular space]. calcium transport in/out via proton antiporter (EC 2.A.19.-.-), no gene assigned.